Sphingolipid metabolism in Actinobacillus pleuropneumoniae serovar 2 str S1536
Subsystem of AGORA2 Actinobacillus pleuropneumoniae serovar 2 str S1536, a genome-scale metabolic model of Actinobacillus pleuropneumoniae serovar 2 str S1536, version 2.01. It holds 3 reactions and 5 genes.

- beta-D-Galactosyl-1,4-beta-D-glucosylceramide + H2O <=> D-Galactose + D-glucosyl-N-acylsphingosine in the cytosol. beta-D-Galactosyl-1,4-beta-D-glucosylceramide galactohydrolase, encoded by WP_005601393.1 or APPSER2_RS04715.
- beta-D-Galactosyl-1,4-beta-D-glucosylceramide + H2O <=> beta D-Galactose + D-glucosyl-N-acylsphingosine in the cytosol. beta-D-Galactosyl-1,4-beta-D-glucosylceramide galactohydrolase, encoded by APPSER2_RS04715 or WP_005601393.1.
- H2O + sphingomyelin betaine => choline phosphate(1-) + N-acylsphingosine + H+ in the cytosol. Sphingomyelin Phosphodiesterase (EC 3.1.4.12), encoded by WP_005600794.1 or APPSER2_RS02935 or APPSER2_RS08785.

Genes: WP_005601393.1, APPSER2_RS04715, WP_005600794.1, APPSER2_RS02935, APPSER2_RS08785